Aflatoxin biosynthesis in Bordetella pertussis (strain ATCC 9797 / DSM 5571 / NCTC 10739 / 18323)
Subsystem of Path2Models BMID000000142109, a genome-scale metabolic model of Bordetella pertussis (strain ATCC 9797 / DSM 5571 / NCTC 10739 / 18323). It holds 1 reaction and 6 genes.
The model assigns no subsystems; reactions are grouped by the KEGG pathway of their KEGG reaction, so a group may be only a fragment of its pathway. Arrows are two-way because the pipeline did not curate directions.

reaction | equation | compartment | EC | gene rule | PMID
MNXR358_i: Acetyl-CoA:carbon-dioxide ligase (ADP-forming) | H(+) + malonyl-CoA(5-) + ADP + phosphate ⇌ acetyl-CoA(4-) + ATP + bicarbonate | intracellular | 6.4.1.2 | BN118_0909 or BN118_1463 or BN118_1469 or BN118_2666 or BN118_2849 or BN118_2850 | -